Biosynthesis of unsaturated fatty acids in [Clostridium] innocuum (metagenomic species pangenome msp_0103)
Subsystem of Gut microbiome atlas model msp_0103, a genome-scale metabolic model of [Clostridium] innocuum (metagenomic species pangenome msp_0103). It holds 6 reactions.
The model file names no subsystems; reactions are grouped by the subsystem or pathway that their identifiers have in BiGG, VMH, KEGG or MetaCyc, so a group may be only a fragment of its pathway.

- NADPH + H+ + 3-Oxostearoyl-CoA => NADP + 3-Hydroxystearoyl-CoA in the cytosol. rxn07573 (EC 1.1.1.-), no gene assigned.
- H2O + strcoa => CoA + H+ + ocdca in the cytosol. fatty-acid-CoA thioesterase (octadecanoate) (EC 3.1.2.2), no gene assigned.
- H2O + Oleoyl-CoA => CoA + H+ + Oleate in the cytosol. Oleoyl-CoA hydrolase (EC 3.1.2.2), no gene assigned.
- H2O + Linoleoyl-CoA => CoA + H+ + Linoleate in the cytosol. Linoleoyl-CoA hydrolase (EC 3.1.2.2), no gene assigned.
- H2O + alpha-Linolenoyl-CoA => CoA + H+ + Linolenate in the cytosol. rxn11713 (EC 3.1.2.2), no gene assigned.
- H2O + gamma-Linolenoyl-CoA => CoA + H+ + Gamolenic acid in the cytosol. rxn11716 (EC 3.1.2.2), no gene assigned.